AGORA2 Enterococcus faecalis 599, a genome-scale metabolic model of Enterococcus faecalis 599: subsystems with one or two reactions

Cyanoamino acid metabolism
1. 3-cyano-L-alanine carboxy-lyase (3-aminopropiononitrile-forming) (3CALACL)
   L-3-Cyanoalanine + 2 proton <-> 3-Aminopropiononitrile + Carbon dioxide  (cytosol)
   Genes: WP_002355939.1
2. (Z)-phenylacetaldehyde-oxime hydro-lyase (PACALDOHL)
   (Z)-Phenylacetaldehyde oxime <-> Benzyl cyanide + Water  (cytosol)
   Genes: WP_002355728.1 or HMPREF1327_RS04070

Carbon fixation pathways in prokaryotes
1. 3-Hydroxypropionyl-CoA hydro-lyase (3HPCOAHL)
   3-hydroxypropanoyl-CoA(4-) <-> Water + acryloyl-CoA(4-)  (cytosol)
   Genes: WP_002357164.1

Aminobenzoate degradation
1. 4-Nitrophenyl phosphate phosphohydrolase (4NTPPH2), EC 3.1.3.1, 3.1.3.2, 3.1.3.41
   4-nitrophenyl phosphate(2-) + Water -> proton + hydrogenphosphate + 4-Hydroxynitrobenzene, p-Nitrophenol  (cytosol)
   Genes: HMPREF1327_RS08580 or WP_002378413.1 or WP_002361096.1
2. Mandelonitrile benzaldehyde-lyase (MNBZALDL)
   Benzaldehyde cyanohydrin <-> Benzaldehyde + hydrogen cyanide  (cytosol)
   Genes: WP_002354907.1

Tropane, piperidine and pyridine alkaloid biosynthesis
1. acetyl-CoA:pseudotropine O-acetyltransferase (ACCOAOAT)
   Acetyl-CoA + Pseudotropine <-> Acetylpseudotropine + Coenzyme A  (cytosol)
   Genes: HMPREF1327_RS14065
2. acyl-CoA:pseudotropine O-acyltransferase (ACOAOAT)
   Acyl coenzyme A + Pseudotropine <-> Coenzyme A + proton + O-Acylpseudotropine  (cytosol)
   Genes: HMPREF1327_RS14065

Zeatin biosynthesis
1. O-Acetyl-L-serine acetate-lyase (adding N6-substituted adenine) (ASAL)
   O-Acetyl-L-serine + trans-Zeatin <-> Acetate + proton + Lupinate  (cytosol)
   Genes: WP_002363948.1

Atrazine degradation
1. biuret amidohydrolase (BUAMDH)
   Biuret + Water <-> Allophanate + Ammonium  (cytosol)
   Genes: HMPREF1327_RS16465 or WP_002354981.1 or WP_002371656.1 or HMPREF1327_RS03985
2. Biuret amidohydrolase (BURTADH)
   Biuret + Water + proton <-> Carbon dioxide + Ammonium + Urea  (cytosol)
   Genes: HMPREF1327_RS16465 or HMPREF1327_RS03985 or WP_002354981.1 or WP_002371656.1

C5-branched dibasic acid metabolism
1. (3S)-citryl-CoA oxaloacetate-lyase (acetyl-CoA-forming) (CCOAOAAL)
   (3S)-Citryl-CoA <-> Acetyl-CoA + proton + Oxaloacetate  (cytosol)
   Genes: WP_002389176.1
2. methyloxaloacetate carboxy-lyase (2-oxobutanoate-forming) (MOACL)
   2-Oxobutanoate + Carbon dioxide <-> proton + Methyloxaloacetate  (cytosol)
   Genes: WP_002355778.1 or HMPREF1327_RS04315

Caffeine metabolism
1. Caffeate carboxy-lyase (CFTCL)
   trans-caffeate + proton <-> 3,4-Dihydroxystyrene + Carbon dioxide  (cytosol)
   Genes: WP_002355939.1

Toluene degradation
1. 4-Carboxymethyl-4-methylbut-2-en-1,4-olide methylmutase (CMMBMM)
   4-Methylmuconolactone <-> 3-Methylmuconolactone  (cytosol)
   Genes: WP_002378405.1

Nicotine degradation
1. 2,3-Dimethylmalate pyruvate-lyase (DMMPL)
   2,3-Dimethylmalate <-> Propionate + Pyruvate  (cytosol)
   Genes: WP_002361188.1

Vitamin C metabolism
1. 2, 3-Dioxo-L-Gulonate Decarboxylase (L-Lyxonate-Forming) (DOGULND1), EC 4.1.1.-
   (4R,5S)-4,5,6-trihydroxy-2,3-dioxohexanoate + Water -> Carbon dioxide + L-lyxonate  (cytosol)
   Genes: WP_002355939.1
2. 2, 3-Dioxo-L-Gulonate Decarboxylase (L-Xylonate-Forming) (DOGULND2), EC 4.1.1.-
   (4R,5S)-4,5,6-trihydroxy-2,3-dioxohexanoate + Water -> Carbon dioxide + L-xylonate  (cytosol)
   Genes: WP_002355939.1

Bile acid metabolism
1. Glycodeoxycholate hydrolysis by bile salt hydrolase (EC 3.5.1.24) (GDCABSHe)
   Glycodeoxycholic Acid + Water -> deoxycholic acid + Glycine + proton  (extracellular space)
   Genes: WP_002357562.1 or WP_002366997.1 or WP_002378718.1 or WP_002401525.1 or WP_002365033.1
2. Taurodeoxycholate hydrolysis by bile salt hydrolase (EC 3.5.1.24) (TDCABSHe)
   Water + Taurodeoxycholic acid -> deoxycholic acid + Taurine  (extracellular space)
   Genes: WP_002401525.1 or WP_002378718.1 or WP_002366997.1 or WP_002357562.1 or WP_002365033.1

Geraniol degradation
1. geranyl-diphosphate diphosphate-lyase [(3R)-linalool-forming] (GDPDPL)
   Geranyl diphosphate + Water <-> (3R)-Linalool + Diphosphate  (cytosol)
   Genes: WP_002355823.1 or HMPREF1327_RS04495
2. geranial:NAD+ oxidoreductase (GRNLOR)
   Water + Nicotinamide adenine dinucleotide + trans-Citral <-> Geranic acid + 2 proton + Nicotinamide adenine dinucleotide - reduced  (cytosol)
   Genes: WP_002381968.1 or HMPREF1327_RS06310

tRNA Charging
1. glutamyl-tRNA reductase (GLUTRR), EC 1.2.1.70
   L-Glutamyl-tRNA(Glu) + proton + Nicotinamide adenine dinucleotide phosphate - reduced -> L-Glutamate 1-semialdehyde + Nicotinamide adenine dinucleotide phosphate + tRNA (Glu)  (cytosol)
2. Glutamyl-tRNA synthetase (GLUTRS), EC 6.1.1.17
   ATP + L-glutamate + tRNA (Glu) -> AMP + L-Glutamyl-tRNA(Glu) + Diphosphate  (cytosol)
   Genes: HMPREF1327_RS07120

Tetrahydrobiopterin metabolism
1. GTP Cyclohydrolase I (GTPCI), EC 3.5.4.16
   GTP + Water -> 7,8-dihydroneopterin 3-triphosphate(4-) + Formate + proton  (cytosol)
   Genes: 1134784.3.1396_1.peg

Xylene degradation
1. 2-Hydroxy-3-carboxy-6-oxo-7-methylocta-2,4-dienoate carboxy-lyase (HCMODCL)
   2-Hydroxy-3-carboxy-6-oxo-7-methylocta-2,4-dienoate + proton <-> 2-Hydroxy-6-oxo-7-methylocta-2,4-dienoate + Carbon dioxide  (cytosol)
   Genes: WP_002355939.1

Glycosphingolipid metabolism
1. Beta-Galactosidase (HMR_0819), EC 3.2.1.23
   gibberellin A1(1-) + Water -> GA2 + D-Galactose  (cytosol)
   Genes: HMPREF1327_RS13390 or WP_002378410.1

Biosynthesis of siderophore group nonribosomal peptides
1. isochorismatase (ICHORT), EC 3.3.2.1
   Water + Isochorismate -> 2,3-Dihydro-2,3-dihydroxybenzoate + Pyruvate  (cytosol)
   Genes: WP_002375480.1 or HMPREF1327_RS11460

Lipopolysaccharide biosynthesis
1. 3-deoxy-manno-octulosonate cytidylyltransferase (KDOCT2), EC 2.7.7.38
   CTP + 3-Deoxy-D-manno-2-octulosonate -> CMP-3-deoxy-D-manno-octulosonate + Diphosphate  (cytosol)
   Genes: WP_002359680.1 or HMPREF1327_RS18380
2. dTDP-4-dehydrorhamnose reductase, reversible (TDPDRRr), EC 1.1.1.133
   dTDP-4-dehydro-6-deoxy-L-mannose(2-) + proton + Nicotinamide adenine dinucleotide phosphate - reduced <-> dTDP-L-rhamnose + Nicotinamide adenine dinucleotide phosphate  (cytosol)
   Genes: HMPREF1327_RS05475 or HMPREF1327_RS05475

Histone phosphorylation
1. [Protein]-L-serine epimerase (LSERE)
   Protein serine <-> [Protein]-D-serine  (cytosol)
   Genes: WP_002413512.1 or HMPREF1327_RS06610
2. ATP:protein-L-histidine N(pi)-phosphotransferase (PHPT)
   ATP + Protein histidine -> ADP + proton + Protein N-pros-phosphohistidine  (cytosol)
   Genes: HMPREF1327_RS12680 or WP_002357064.1

Limonene and pinene degradation
1. cis-2-Methyl-5-isopropylhexa-2,5-dienal dehydrogenase (MIPHDDH)
   cis-2-Methyl-5-isopropylhexa-2,5-dienal + Water + Nicotinamide adenine dinucleotide <-> cis-2-Methyl-5-isopropylhexa-2,5-dienoic acid + 2 proton + Nicotinamide adenine dinucleotide - reduced  (cytosol)
   Genes: WP_002381968.1 or HMPREF1327_RS06310
2. trans-2-Methyl-5-isopropylhexa-2,5-dienal dehydrogenase (TMIPHDH)
   Water + Nicotinamide adenine dinucleotide + trans-2-Methyl-5-isopropylhexa-2,5-dienal <-> 2 proton + Nicotinamide adenine dinucleotide - reduced + trans-2-Methyl-5-isopropylhexa-2,5-dienoic acid  (cytosol)
   Genes: HMPREF1327_RS06310 or WP_002381968.1

Primary amine metabolism
1. N-Methyl-2-oxoglutaramate methylamidohydrolase (MOGMAH)
   Water + N-Methyl-2-oxoglutaramate <-> 2-Oxoglutarate + methylammonium  (cytosol)
   Genes: WP_002415453.1 or WP_002415819.1 or WP_002378037.1 or WP_002415348.1

Chloroalkane and chloroalkene degradation
1. 3-oxopropanoate synthase (MSAS), EC 4.1.1.-
   Acetaldehyde + Carbon dioxide -> proton + 3-oxopropanoate  (cytosol)
   Genes: WP_002355939.1

Unassigned
1. Oxaloacetate Decarboxylase (OAADC), EC 1.1.1.38, 1.1.1.40, 4.1.1.-, 4.1.1.3
   proton + Oxaloacetate -> Carbon dioxide + Pyruvate  (cytosol)
   Genes: HMPREF1327_RS05280 or HMPREF1327_RS05240 or HMPREF1327_RS05245 or HMPREF1327_RS05285 or (HMPREF1327_RS04315 or WP_002355778.1)
2. ATP:(R)-Glycerate 3-Phosphotransferase Ec:2.7.1.31 (r0339)
   ATP + D-glycerate -> 3-Phospho-D-glycerate + ADP + proton  (cytosol)
   Genes: HMPREF1327_RS09555 or WP_002356517.1

Oxidative phosphorylation
1. Inorganic Diphosphatase (PPA), EC 3.6.1.1
   Water + Diphosphate -> proton + 2 hydrogenphosphate  (cytosol)
   Genes: HMPREF1327_RS14305 or WP_002360265.1

Lipoate metabolism
1. RE1944 (RE1944C), EC 2.3.1.65
   ATP + Lipoate <-> lipoyl-AMP(1-) + Diphosphate  (cytosol)
   Genes: HMPREF1327_RS05745 or HMPREF1327_RS09125

ROS detoxification
1. Superoxide Dismutase (SPODM), EC 1.15.1.1
   2 proton + 2 superoxide -> Hydrogen peroxide + O2  (cytosol)
   Genes: HMPREF1327_RS11825 or WP_002361201.1
2. hydrogen peroxide reductase (thioredoxin) (THIORDXi), EC 1.11.1.7
   Hydrogen peroxide + Reduced thioredoxin -> 2 Water + Oxidized thioredoxin  (cytosol)
   Genes: WP_002361283.1 or HMPREF1327_RS14970 or WP_002369662.1

Taurine and hypotaurine metabolism
1. Hypotaurine:NAD+ Oxidoreductase (r0381)
   Water + Hypotaurine + Nicotinamide adenine dinucleotide <-> proton + Nicotinamide adenine dinucleotide - reduced + Taurine  (cytosol)
   Genes: WP_002415415.1
2. L-arginine:taurine amidinotransferase (TAUAT)
   L-arginine + Taurine <-> Ornithine + Taurocyamine  (cytosol)
   Genes: HMPREF1327_RS10390

CoA catabolism
1. ATP:Pantothenate 4-Phosphotransferase (r0679), EC 2.7.1.33
   N-[(R)-pantothenoyl]-L-cysteinate + ATP <-> N-((R)-4-Phosphopantothenoyl)-L-cysteine + ADP + proton  (cytosol)
   Genes: HMPREF1327_RS07755

Bile acid synthesis
1. Alcohol Dehydrogenase Bile Acid Biosynthesis (r0739)
   Nicotinamide adenine dinucleotide + 5beta-cholestane-3alpha,7alpha,26-triol <-> proton + Nicotinamide adenine dinucleotide - reduced + 3alpha,7alpha-dihydroxy-5beta-cholestan-26-al  (cytosol)
   Genes: HMPREF1327_RS14195 or WP_002359028.1 or WP_002382342.1 or HMPREF1327_RS13295 or HMPREF1327_RS04300